Thermotoga maritima MSB8_GCF_000008545.1.seed (wupeng1998/PEAR): Arginine and proline metabolism
Organism: Thermotoga maritima MSB8
15 reactions and 11 genes.
The model file names no subsystems; reactions are grouped by the subsystem or pathway that their identifiers have in BiGG, VMH, KEGG or MetaCyc, so a group may be only a fragment of its pathway.

1. N2-Acetyl-L-ornithine:2-oxoglutarate aminotransferase, EC 2.6.1.11
   2-Oxoglutarate + N-Acetylornithine <=> L-Glutamate + 2-Acetamido-5-oxopentanoate  (cytosol)
   Genes: WP_004082331.1

2. ATP:L-glutamate 5-phosphotransferase, EC 2.7.2.11
   ATP + L-Glutamate => ADP + L-Glutamyl 5-phosphate  (cytosol)
   Genes: WP_004083012.1

3. L-glutamate-5-semialdehyde:NADP+ 5-oxidoreductase (phosphorylating), EC 1.2.1.41
   NADPH + H+ + L-Glutamyl 5-phosphate => NADP + Phosphate + L-Glutamate5-semialdehyde  (cytosol)
   Genes: WP_004083010.1

4. L-glutamate 5-semialdehyde dehydratase (spontaneous)
   L-Glutamate5-semialdehyde => H2O + H+ + 1-Pyrroline-5-carboxylate  (cytosol)

5. L-Proline:NADP+ 5-oxidoreductase, EC 1.5.1.2
   NADP + L-Proline <=> NADPH + 2 H+ + 1-Pyrroline-5-carboxylate  (cytosol)
   Genes: WP_004081281.1

6. L-Proline:NAD+ 5-oxidoreductase, EC 1.5.1.2
   NAD + L-Proline <=> NADH + 2 H+ + 1-Pyrroline-5-carboxylate  (cytosol)
   Genes: WP_004081281.1

7. Acetyl-CoA:L-glutamate N-acetyltransferase, EC 2.3.1.1
   Acetyl-CoA + L-Glutamate => CoA + H+ + N-Acetyl-L-glutamate  (cytosol)
   Genes: WP_004080594.1 or WP_004082329.1

8. N2-Acetyl-L-ornithine:L-glutamate N-acetyltransferase, EC 2.3.1.35
   L-Glutamate + N-Acetylornithine <=> Ornithine + N-Acetyl-L-glutamate  (cytosol)
   Genes: WP_004082329.1

9. L-ornithine carboxy-lyase (putrescine-forming), EC 4.1.1.17
   Ornithine + H+ => CO2 + Putrescine  (cytosol)
   Genes: WP_004082424.1

10. carboxyspermidine:NADP+ oxidoreductase, EC 1.5.1.-, 1.5.1.43
   NADPH + H+ + Putrescine + L-Aspartate4-semialdehyde => H2O + NADP + (2S)-2-amino-5-[(3-aminopropyl)amino]pentanoate  (cytosol)

11. carboxyspermidine carboxy-lyase (spermidine-forming), EC 4.1.1.-, 4.1.1.96
   (2S)-2-amino-5-[(3-aminopropyl)amino]pentanoate + H+ => CO2 + Spermidine  (cytosol)

12. Carbamoyl-phosphate:L-ornithine carbamoyltransferase, EC 2.1.3.3
   Ornithine + Carbamoylphosphate => Phosphate + H+ + Citrulline  (cytosol)
   Genes: WP_004080343.1

13. ATP:N-acetyl-L-glutamate 5-phosphotransferase, EC 2.7.2.8
   ATP + N-Acetyl-L-glutamate <=> ADP + n-acetylglutamyl-phosphate  (cytosol)
   Genes: WP_004082330.1

14. N-acetyl-L-glutamate-5-semialdehyde:NADP+ 5-oxidoreductase (phosphrylating), EC 1.2.1.38
   NADPH + H+ + n-acetylglutamyl-phosphate => NADP + Phosphate + 2-Acetamido-5-oxopentanoate  (cytosol)
   Genes: WP_004082328.1

15. 4-Guanidinobutanamide amidohydrolase, EC 3.5.1.4
   H2O + 4-Guanidinobutanamide => NH3 + 4-Guanidinobutanoate  (cytosol)
   Genes: WP_004082819.1